Biosynthesis of cofactors - Granulicatella adiacens
KEGG pathway gad01240
Organism: Granulicatella adiacens (Prokaryotes > Bacteria > Bacilli > Granulicatella)
Derived from the reference map by orthology, which does not show that the pathway is active here.
Only part of this genome's gene assignments is listed here.
Class: Pathway map

[Coenzyme A biosynthesis, pantothenate => CoA (module M00120, complete in this genome)]
1. Pantothenate => D-4'-Phosphopantothenate. ATP + Pantothenate <=> ADP + D-4'-Phosphopantothenate (R03018, EC 2.7.1.33). Catalysed by type I pantothenate kinase: coaA (K8O88_04300).
2. D-4'-Phosphopantothenate => (R)-4'-Phosphopantothenoyl-L-cysteine. CTP + D-4'-Phosphopantothenate + L-Cysteine <=> CMP + Diphosphate + (R)-4'-Phosphopantothenoyl-L-cysteine (R04231, EC 6.3.2.5). Catalysed by phosphopantothenoylcysteine decarboxylase / phosphopantothenate---cysteine ligase: coaBC (K8O88_07385).
3. (R)-4'-Phosphopantothenoyl-L-cysteine => Pantetheine 4'-phosphate. (R)-4'-Phosphopantothenoyl-L-cysteine <=> Pantetheine 4'-phosphate + CO2 (R03269, EC 4.1.1.36). Catalysed by phosphopantothenoylcysteine decarboxylase / phosphopantothenate---cysteine ligase: coaBC.
4. Pantetheine 4'-phosphate => Dephospho-CoA. ATP + Pantetheine 4'-phosphate <=> Diphosphate + Dephospho-CoA (R03035, EC 2.7.7.3). Catalysed by pantetheine-phosphate adenylyltransferase: coaD (K8O88_02700).
5. Dephospho-CoA => CoA. ATP + Dephospho-CoA <=> ADP + CoA (R00130, EC 2.7.1.24). Catalysed by dephospho-CoA kinase: coaE (K8O88_07330).

[C1-unit interconversion, prokaryotes (module M00140, complete in this genome)]
1. Tetrahydrofolate => 5,10-Methylenetetrahydrofolate. 5,10-Methylenetetrahydrofolate + Glycine + H2O <=> Tetrahydrofolate + L-Serine (R00945, EC 2.1.2.1). Catalysed by glycine hydroxymethyltransferase: K8O88_01885.
2. 5,10-Methylenetetrahydrofolate <=> 5,10-Methenyltetrahydrofolate. 5,10-Methylenetetrahydrofolate + NADP+ <=> 5,10-Methenyltetrahydrofolate + NADPH (R01220, EC 1.5.1.5). Catalysed by methylenetetrahydrofolate dehydrogenase (NADP+) / methenyltetrahydrofolate cyclohydrolase: folD (K8O88_00535).
3. 5,10-Methenyltetrahydrofolate <=> 10-Formyltetrahydrofolate. 5,10-Methenyltetrahydrofolate + H2O <=> 10-Formyltetrahydrofolate + H+ (R01655, EC 3.5.4.9). Catalysed by methylenetetrahydrofolate dehydrogenase (NADP+) / methenyltetrahydrofolate cyclohydrolase: folD.
4. 10-Formyltetrahydrofolate => Tetrahydrofolate. Tetrahydrofolate + Formate + ATP <=> ADP + Orthophosphate + 10-Formyltetrahydrofolate (R00943, EC 6.3.4.3). Catalysed by formate--tetrahydrofolate ligase: K8O88_00805.

[Pimeloyl-ACP biosynthesis, BioC-BioH pathway, malonyl-ACP => pimeloyl-ACP (module M00572, partly present)]
1. Malonyl-[acyl-carrier protein] => Malonyl-[acp] methyl ester. Reaction R09543.
2. Malonyl-[acp] methyl ester => 3-Ketoglutaryl-[acp] methyl ester. Malonyl-[acp] methyl ester + Malonyl-[acyl-carrier protein] <=> 3-Ketoglutaryl-[acp] methyl ester + CO2 + Acyl-carrier protein (R10115, EC 2.3.1.179). Catalysed by 3-oxoacyl-[acyl-carrier-protein] synthase II: fabF (K8O88_00580).
3. 3-Ketoglutaryl-[acp] methyl ester => 3-Hydroxyglutaryl-[acp] methyl ester. 3-Ketoglutaryl-[acp] methyl ester + NADPH + H+ <=> 3-Hydroxyglutaryl-[acp] methyl ester + NADP+ (R10116, EC 1.1.1.100). Catalysed by 3-oxoacyl-[acyl-carrier protein] reductase: fabG (K8O88_00585).
4. 3-Hydroxyglutaryl-[acp] methyl ester => Enoylglutaryl-[acp] methyl ester. 3-Hydroxyglutaryl-[acp] methyl ester <=> Enoylglutaryl-[acp] methyl ester + H2O (R10117, EC 4.2.1.59). Catalysed by 3-hydroxyacyl-[acyl-carrier-protein] dehydratase: fabZ (K8O88_00570).
5. Enoylglutaryl-[acp] methyl ester => Glutaryl-[acp] methyl ester. Reaction R10118.
6. Glutaryl-[acp] methyl ester => 3-Ketopimeloyl-[acp] methyl ester. Glutaryl-[acp] methyl ester + Malonyl-[acyl-carrier protein] <=> 3-Ketopimeloyl-[acp] methyl ester + CO2 + Acyl-carrier protein (R10119, EC 2.3.1.179). Catalysed by 3-oxoacyl-[acyl-carrier-protein] synthase II: fabF.
7. 3-Ketopimeloyl-[acp] methyl ester => 3-Hydroxypimeloyl-[acp] methyl ester. 3-Ketopimeloyl-[acp] methyl ester + NADPH + H+ <=> 3-Hydroxypimeloyl-[acp] methyl ester + NADP+ (R10120, EC 1.1.1.100). Catalysed by 3-oxoacyl-[acyl-carrier protein] reductase: fabG.
8. 3-Hydroxypimeloyl-[acp] methyl ester => Enoylpimeloyl-[acp] methyl ester. 3-Hydroxypimeloyl-[acp] methyl ester <=> Enoylpimeloyl-[acp] methyl ester + H2O (R10121, EC 4.2.1.59). Catalysed by 3-hydroxyacyl-[acyl-carrier-protein] dehydratase: fabZ.
9. Enoylpimeloyl-[acp] methyl ester => Pimeloyl-[acyl-carrier protein] methyl ester. Reaction R10122.
10. Pimeloyl-[acyl-carrier protein] methyl ester => Pimeloyl-[acyl-carrier protein]. Reaction R09725.

[Adenine ribonucleotide biosynthesis, IMP => ADP,ATP (module M00049, partly present)]
1. IMP => N6-(1,2-Dicarboxyethyl)-AMP. GTP + IMP + L-Aspartate <=> GDP + Orthophosphate + N6-(1,2-Dicarboxyethyl)-AMP (R01135, EC 6.3.4.4). Catalysed by adenylosuccinate synthase: K8O88_04755.
2. N6-(1,2-Dicarboxyethyl)-AMP => AMP. N6-(1,2-Dicarboxyethyl)-AMP <=> Fumarate + AMP (R01083, EC 4.3.2.2). Catalysed by adenylosuccinate lyase: purB (K8O88_09480).
3. AMP => ADP. ATP + AMP <=> 2 ADP (R00127, EC 2.7.4.3). Catalysed by adenylate kinase: K8O88_03055.
4. ADP => ATP. Reaction R00331.

[Further reactions]
  L-Glutamate => L-Glutamyl-tRNA(Glu). tRNA(Glu) + L-Glutamate + ATP <=> L-Glutamyl-tRNA(Glu) + Diphosphate + AMP (R05578, EC 6.1.1.24). Catalysed by nondiscriminating glutamyl-tRNA synthetase: gltX (K8O88_04150).
  Coproporphyrinogen III => Protoporphyrinogen IX. Coproporphyrinogen III + 2 S-Adenosyl-L-methionine <=> Protoporphyrinogen IX + 2 CO2 + 2 L-Methionine + 2 5'-Deoxyadenosine (R06895, EC 1.3.98.3). Catalysed by oxygen-independent coproporphyrinogen III oxidase: hemW (K8O88_00120).
  5-Amino-6-(5'-phospho-D-ribitylamino)uracil => 5-Amino-6-(1-D-ribitylamino)uracil. 5-Amino-6-(5'-phospho-D-ribitylamino)uracil + H2O <=> 5-Amino-6-(1-D-ribitylamino)uracil + Orthophosphate (R07280, EC 3.1.3.104). Catalysed by 5-amino-6-(5-phospho-D-ribitylamino)uracil phosphatase: K8O88_00840.
  Riboflavin => FMN. ATP + Riboflavin <=> ADP + FMN (R00549, EC 2.7.1.26). Catalysed by riboflavin kinase / FMN adenylyltransferase: ribF (K8O88_09470).
  FMN => FAD. ATP + FMN <=> Diphosphate + FAD (R00161, EC 2.7.7.2). Catalysed by riboflavin kinase / FMN adenylyltransferase: ribF.
  Adenylyl-[sulfur-carrier protein] => Thiocarboxy-[sulfur-carrier protein]. [Enzyme]-S-sulfanylcysteine + Adenylyl-[sulfur-carrier protein] + Reduced acceptor <=> AMP + Thiocarboxy-[sulfur-carrier protein] + [Enzyme]-cysteine + Acceptor (R07461, EC 2.8.1.4). Catalysed by tRNA uracil 4-sulfurtransferase: thiI (K8O88_09135).
  Nicotinate D-ribonucleotide => Deamino-NAD+. ATP + Nicotinate D-ribonucleotide <=> Diphosphate + Deamino-NAD+ (R03005, EC 2.7.7.18). Catalysed by nicotinate-nucleotide adenylyltransferase: K8O88_08230.
  Deamino-NAD+ => NAD+. ATP + Deamino-NAD+ + Ammonia <=> AMP + Diphosphate + NAD+ (R00189, EC 6.3.1.5). Catalysed by NAD+ synthase: nadE (K8O88_02955).
  D-Fructose 6-phosphate => D-Mannose 6-phosphate. D-Mannose 6-phosphate <=> D-Fructose 6-phosphate (R00772, EC 5.3.1.8). Catalysed by mannose-6-phosphate isomerase: K8O88_01400.
  Dihydropteroate => Dihydrofolate. ATP + Dihydropteroate + L-Glutamate <=> ADP + Orthophosphate + Dihydrofolate (R02237, EC 6.3.2.12, 6.3.2.17). Catalysed by dihydrofolate synthase / folylpolyglutamate synthase: K8O88_06880.
  Dihydrofolate <=> Tetrahydrofolate. Tetrahydrofolate + NAD+ <=> Dihydrofolate + NADH + H+ (R00936, EC 1.5.1.3). Catalysed by dihydrofolate reductase: K8O88_00790.
  Dihydrofolate <=> Tetrahydrofolate. Tetrahydrofolate + NADP+ <=> Dihydrofolate + NADPH + H+ (R00939, EC 1.5.1.3). Catalysed by dihydrofolate reductase: K8O88_00790.
  D-Glucose 1-phosphate => UDP-glucose. UTP + D-Glucose 1-phosphate <=> Diphosphate + UDP-glucose (R00289, EC 2.7.7.9). Catalysed by UTP--glucose-1-phosphate uridylyltransferase: galU (K8O88_02320).
  2-Dehydropantoate => (R)-Pantoate. (R)-Pantoate + NADP+ <=> 2-Dehydropantoate + NADPH + H+ (R02472, EC 1.1.1.169). Catalysed by 2-dehydropantoate 2-reductase: K8O88_02990, K8O88_06205.
  Thiamine => Thiamin diphosphate. ATP + Thiamine <=> AMP + Thiamin diphosphate (R00619, EC 2.7.6.2). Catalysed by thiamine pyrophosphokinase: K8O88_02560.
  L-Valine <=> 3-Methyl-2-oxobutanoic acid. L-Valine + 2-Oxoglutarate <=> 3-Methyl-2-oxobutanoic acid + L-Glutamate (R01214, EC 2.6.1.42). Catalysed by branched-chain amino acid aminotransferase: K8O88_02305.
  UMP <=> UDP. ATP + UMP <=> ADP + UDP (R00158, EC 2.7.4.22). Catalysed by uridylate kinase: pyrH (K8O88_09590).
  Dihydrolipoylprotein => Enzyme N6-(dihydrolipoyl)lysine. Dihydrolipoylprotein + Lipoyl-carrier protein E2 <=> Glycine cleavage system H + Enzyme N6-(dihydrolipoyl)lysine (R12432, EC 2.3.1.204). Catalysed by lipoyl-[GcvH]:protein N-lipoyltransferase: K8O88_04365.
  NAD+ => NADP+. ATP + NAD+ <=> ADP + NADP+ (R00104, EC 2.7.1.23). Catalysed by NAD+ kinase: K8O88_00870.
  Dihydrofolate <=> Folate. Dihydrofolate + NAD+ <=> Folate + NADH + H+ (R02235, EC 1.5.1.3). Catalysed by dihydrofolate reductase: K8O88_00790.
  Folate => Tetrahydrofolate. Tetrahydrofolate + 2 NAD+ <=> Folate + 2 NADH + 2 H+ (R00937, EC 1.5.1.3). Catalysed by dihydrofolate reductase: K8O88_00790.
  Tetrahydrofolate <=> THF-L-glutamate. ATP + Tetrahydrofolate + L-Glutamate <=> ADP + Orthophosphate + THF-L-glutamate (R00942, EC 6.3.2.17). Catalysed by dihydrofolate synthase / folylpolyglutamate synthase: K8O88_06880.
  Folate => Tetrahydrofolate. Tetrahydrofolate + 2 NADP+ <=> Folate + 2 NADPH + 2 H+ (R00940, EC 1.5.1.3). Catalysed by dihydrofolate reductase: K8O88_00790.
  Dihydrofolate <=> Folate. Dihydrofolate + NADP+ <=> Folate + NADPH + H+ (R02236, EC 1.5.1.3). Catalysed by dihydrofolate reductase: K8O88_00790.
  Enzyme N6-(dihydrolipoyl)lysine <=> Enzyme N6-(lipoyl)lysine. Enzyme N6-(dihydrolipoyl)lysine + NAD+ <=> Enzyme N6-(lipoyl)lysine + NADH + H+ (R07618, EC 1.8.1.4). Catalysed by dihydrolipoyl dehydrogenase: lpdA (K8O88_00750).
  Pyridoxal <=> Pyridoxal phosphate. ATP + Pyridoxal <=> ADP + Pyridoxal phosphate (R00174, EC 2.7.1.35). Catalysed by pyridoxine kinase: K8O88_02130.
  L-Methionine => S-Adenosyl-L-methionine. Orthophosphate + Diphosphate + S-Adenosyl-L-methionine <=> ATP + L-Methionine + H2O (R00177, EC 2.5.1.6). Catalysed by S-adenosylmethionine synthetase: metK (K8O88_09110).
  Nicotinate => Nicotinate D-ribonucleotide. Nicotinate D-ribonucleotide + Diphosphate + ADP + Orthophosphate <=> Nicotinate + 5-Phospho-alpha-D-ribose 1-diphosphate + ATP + H2O + H+ (R01724, EC 6.3.4.21). Catalysed by nicotinate phosphoribosyltransferase: K8O88_02960.
  Pyridoxine <=> Pyridoxine phosphate. ATP + Pyridoxine <=> ADP + Pyridoxine phosphate (R01909, EC 2.7.1.35). Catalysed by pyridoxine kinase: K8O88_02130.
  L-Cysteine => [Enzyme]-S-sulfanylcysteine. [Enzyme]-cysteine + L-Cysteine <=> [Enzyme]-S-sulfanylcysteine + L-Alanine (R07460, EC 2.8.1.7). Catalysed by cysteine desulfurase: K8O88_00270, K8O88_09130.
  Octanoic acid => [Lipoyl-carrier protein E2]-N6-octanoyl-L-lysine. ATP + Octanoic acid + Lipoyl-carrier protein E2 <=> [Lipoyl-carrier protein E2]-N6-octanoyl-L-lysine + AMP + Diphosphate (R12429, EC 6.3.1.20). Catalysed by lipoate---protein ligase: K8O88_06755, K8O88_07295.
  7,8-Dihydrobiopterin => Tetrahydrobiopterin. Tetrahydrobiopterin + NADP+ <=> 7,8-Dihydrobiopterin + NADPH + H+ (R11765, EC 1.5.1.3). Catalysed by dihydrofolate reductase: K8O88_00790.
  THF-polyglutamate <=> THF-polyglutamate. ATP + THF-polyglutamate(n) + L-Glutamate <=> ADP + Orthophosphate + THF-polyglutamate(n+1) (R04241, EC 6.3.2.17). Catalysed by dihydrofolate synthase / folylpolyglutamate synthase: K8O88_06880.

[Modules complete in this genome]
  C1-unit interconversion, prokaryotes (M00140)
  Coenzyme A biosynthesis, pantothenate => CoA (M00120)
